Nicotinate and nicotinamide metabolism in Lactobacillus equicursoris DSM 19284 = JCM 14600 = CIP 110162
Subsystem of Lactobacillus equicursoris DSM 19284 = JCM 14600 = CIP 110162 (Tjmoutinho/Lactobacillus), a genome-scale metabolic model of Lactobacillus equicursoris DSM 19284 = JCM 14600 = CIP 110162. It holds 8 reactions and 10 genes.
The model file names no subsystems; reactions are grouped by the subsystem or pathway that their identifiers have in BiGG, VMH, KEGG or MetaCyc, so a group may be only a fragment of its pathway.

- H2O + Nicotinamide -> NH3 + Niacin in the cytosol. Nicotinamide amidohydrolase (EC 3.5.1.19, 3.5.1.4), encoded by 1293597_._3_._peg_._1974.
- PPi + Nicotinate ribonucleotide <-> PRPP + Niacin in the cytosol. Nicotinate D-ribonucleotide:diphosphate phosphoribosyltransferase (EC 2.4.2.11), encoded by 1293597_._3_._peg_._1975 or 1293597_._3_._peg_._1976.
- H+ + PRPP + Quinolinate -> CO2 + PPi + Nicotinate ribonucleotide in the cytosol. Nicotinate-nucleotide:pyrophosphate phosphoribosyltransferase (carboxylating) (EC 2.4.2.19), encoded by 1293597_._3_._peg_._1654 or 1293597_._3_._peg_._1655.
- ATP + Nicotinate ribonucleotide <-> PPi + Deamido-NAD in the cytosol. ATP:nicotinamide-nucleotide adenylyltransferase (EC 2.7.7.1, 2.7.7.18), encoded by 1293597_._3_._peg_._1125 or 1293597_._3_._peg_._1125.
- ATP + NH3 + Deamido-NAD -> NAD + PPi + AMP + 2 H+ in the cytosol. deamido-NAD+:ammonia ligase (AMP-forming) (EC 6.3.1.5, 6.3.5.1), encoded by 1293597_._3_._peg_._2469.
- ATP + N-Ribosylnicotinamide <-> ADP + H+ + Nicotinamide ribonucleotide in the cytosol. ATP:N-ribosylnicotinamide 5'-phosphotransferase (EC 2.7.1.22), encoded by 1293597_._3_._peg_._317 or 1293597_._3_._peg_._318.
- ATP + Nicotinamide ribonucleotide <-> NAD + PPi in the cytosol. ATP:nicotinamide-nucleotide adenylyltransferase (EC 2.7.7.1, 2.7.7.18), encoded by 1293597_._3_._peg_._1125.
- ATP + NAD <-> NADP + ADP + H+ in the cytosol. ATP:NAD+ 2'-phosphotransferase (EC 2.7.1.23), encoded by 1293597_._3_._peg_._198.